Nucleotide sugar metabolism in Streptococcus agalactiae CCUG 39096 A
Subsystem of AGORA2 Streptococcus agalactiae CCUG 39096 A, a genome-scale metabolic model of Streptococcus agalactiae CCUG 39096 A, version 2.01. It holds 4 reactions and 9 genes.

reaction | equation | compartment | EC | gene rule | PMID
DDOGE: CDP-3,6-dideoxy-D-glucose 2-epimerase | CDP-3,6-dideoxy-D-glucose <=> CDP-3,6-dideoxy-D-mannose | cytosol | - | SAG0067_RS117030 or WP_000717635.1 | -
G1PTT: Glucose-1-Phosphate Thymidylyltransferase | dTTP + D-Glucose 1-phosphate + H+ => dTDP-glucose(2-) + Diphosphate | cytosol | 2.7.7.24 | rfbA [WP_000676112.1] or SAG0067_RS0110965 | -
TDPGDH: DTDPglucose 4, 6-Dehydratase | dTDP-glucose(2-) => dTDP-4-dehydro-6-deoxy-alpha-D-glucose(2-) + H2O | cytosol | 4.2.1.46 | WP_000134281.1 or SAG0067_RS113400 or SAG0067_RS115170 | -
R5PPT: ATP:D-ribose-5-phosphate 1-phosphotransferase | ATP + alpha-D-Ribose 5-phosphate <=> ADP + H+ + D-Ribose 1,5-bisphosphate | cytosol | - | SAG0067_RS116595 or QOR44_RS05390 [WP_000068109.1] | -

Genes: SAG0067_RS117030, WP_000717635.1, rfbA, SAG0067_RS0110965, SAG0067_RS116595, QOR44_RS05390, WP_000134281.1, SAG0067_RS113400, SAG0067_RS115170